# Cardiolipin Biosynthesis CL(i-12:0/i-22:0/a-13:0/i-14:0)[rac] (PW618592)

Organism: Bos taurus
Category: Metabolic
Propagated by homology from PW514200

## Summary
Cardiolipin (CL) is an important component of the inner mitochondrial membrane where it constitutes about 20% of the total lipid composition. It is essential for the optimal function of numerous enzymes that are involved in mitochondrial energy metabolism (Wikipedia). Cardiolipin biosynthesis occurs mainly in the mitochondria, but there also exists an alternative synthesis route for CDP-diacylglycerol that takes place in the endoplasmic reticulum. This second route may supplement this pathway. All membrane-localized enzymes are coloured dark green in the image. First, dihydroxyacetone phosphate (or glycerone phosphate) from glycolysis is used by the cytosolic enzyme glycerol-3-phosphate dehydrogenase [NAD(+)] to synthesize sn-glycerol 3-phosphate. Second, the mitochondrial outer membrane enzyme glycerol-3-phosphate acyltransferase esterifies an acyl-group to the sn-1 position of sn-glycerol 3-phosphate to form 1-acyl-sn-glycerol 3-phosphate (lysophosphatidic acid or LPA). Third, the enzyme 1-acyl-sn-glycerol-3-phosphate acyltransferase converts LPA into phosphatidic acid (PA or 1,2-diacyl-sn-glycerol 3-phosphate) by esterifying an acyl-group to the sn-2 position of the glycerol backbone. PA is then transferred to the inner mitochondrial membrane to continue cardiolipin synthesis. Fourth, magnesium-dependent phosphatidate cytidylyltransferase catalyzes the conversion of PA into CDP-diacylglycerol. Fifth, CDP-diacylglycerol--glycerol-3-phosphate 3-phosphatidyltransferase synthesizes phosphatidylglycerophosphate (PGP). Sixth, phosphatidylglycerophosphatase and protein-tyrosine phosphatase dephosphorylates PGP to form phosphatidylglycerol (PG). Last, cardiolipin synthase catalyzes the synthesis of cardiolipin by transferring a phosphatidyl group from a second CDP-diacylglycerol to PG. It requires a divalent metal cation cofactor.

## Reactions among these elements
1. Dihydroxyacetone phosphate + NADH => Glycerol 3-phosphate + NAD; catalyst: Glycerol-3-phosphate dehydrogenase [NAD(+)], cytoplasmic (GPD1)
2. Isododecanoyl-CoA + Glycerol 3-phosphate => Coenzyme A + LysoPA(i-12:0/0:0); catalyst: Glycerol-3-phosphate acyltransferase
3. LysoPA(i-12:0/0:0) + Isodocosanoyl-CoA => PA(i-12:0/i-22:0) + Coenzyme A; catalyst: 1-Acyl-sn-glycerol-3-phosphate acyltransferase epsilon
4. Cytidine triphosphate + PA(i-12:0/i-22:0) => Pyrophosphate + CDP-DG(i-12:0/i-22:0); catalyst: Phosphatidate cytidylyltransferase 2
5. CDP-DG(i-12:0/i-22:0) + Glycerol 3-phosphate => PGP(i-12:0/i-22:0) + Cytidine monophosphate; catalyst: CDP-diacylglycerol--glycerol-3-phosphate 3-phosphatidyltransferase, mitochondrial

## Proteins
Glycerol-3-phosphate dehydrogenase [NAD(+)], cytoplasmic (GPD1, Q5EA88); Glycerol-3-phosphate dehydrogenase [NAD(+)], cytoplasmic (GPD1, Q2HJE6); Phosphatidate cytidylyltransferase 2 (CDS2, A0JNC1); CDP-diacylglycerol--glycerol-3-phosphate 3-phosphatidyltransferase, mitochondrial (PGS1, Q2KJ28); Glycerol-3-phosphate acyltransferase; 1-Acyl-sn-glycerol-3-phosphate acyltransferase epsilon; Phosphatidylglycerophosphatase and protein-tyrosine phosphatase 1; Cardiolipin synthase

## Genes in the diagram
GPAM, AGPAT4, PTPMT1, CRLS1

## Metabolites
CDP-DG(a-13:0/i-14:0); CDP-DG(i-12:0/i-22:0); Coenzyme A; Cytidine monophosphate; Cytidine triphosphate; Dihydroxyacetone phosphate; Glycerol 3-phosphate; Hydrogen Ion; Isodocosanoyl-CoA; Isododecanoyl-CoA; LysoPA(i-12:0/0:0); NAD; NADH; PA(i-12:0/i-22:0); PG(16:0/16:0); PGP(i-12:0/i-22:0); Phosphate; Pyrophosphate; Water